# Cardiolipin Biosynthesis CL(18:1(9Z)/18:2(9Z,12Z)/18:2(9Z,12Z)/20:1(13Z)) (SMP0081622, PW082638)

Organism: Arabidopsis thaliana
Category: Metabolite Pathway / Metabolic

## Description
Cardiolipin (CL) is an important component of the inner mitochondrial membrane, and it is essential for the optimal function of numerous enzymes that are involved in mitochondrial energy metabolism (Wikipedia). Cardiolipin biosynthesis occurs mainly in the mitochondria. All membrane-localized enzymes are coloured dark green in the image. First, dihydroxyacetone phosphate (or glycerone phosphate) from glycolysis is used by the chloroplastic enzyme glycerol-3-phosphate dehydrogenase [NAD(+)] to synthesize sn-glycerol 3-phosphate. Second, the mitochondrial enzyme glycerol-3-phosphate acyltransferase esterifies an acyl-group to the sn-1 position of sn-glycerol 3-phosphate to form 1-acyl-sn-glycerol 3-phosphate (lysophosphatidic acid or LPA). Third, the enzyme 1-acyl-sn-glycerol-3-phosphate acyltransferase converts LPA into phosphatidic acid (PA or 1,2-diacyl-sn-glycerol 3-phosphate) by esterifying an acyl-group to the sn-2 position of the glycerol backbone. PA is then transferred to the inner mitochondrial membrane to continue cardiolipin synthesis. Fourth, magnesium-dependent phosphatidate cytidylyltransferase catalyzes the conversion of PA into CDP-diacylglycerol. Fifth, CDP-diacylglycerol--glycerol-3-phosphate 3-phosphatidyltransferase synthesizes phosphatidylglycerophosphate (PGP). Sixth, phosphatidylglycerophosphatase and protein-tyrosine phosphatase dephosphorylates PGP to form phosphatidylglycerol (PG). Last, cardiolipin synthase catalyzes the synthesis of cardiolipin by transferring a phosphatidyl group from a second CDP-diacylglycerol to PG. It requires a divalent metal cation cofactor.

## Proteins
Cardiolipin synthase (CMP-forming), mitochondrial (CLS, Q93YW7); Phosphatidate cytidylyltransferase 1 (CDS1, O04928); 1-acyl-sn-glycerol-3-phosphate acyltransferase 3 (LPAT3, Q9SYC8); Putative dual specificity protein phosphatase DSP8 (AT2G35680, Q9ZQP1); glycerol-3-phosphate acyltransferase 1 (GPAT1, Q9SHJ5); CDP-diacylglycerol--glycerol-3-phosphate 3-phosphatidyltransferase 1, chloroplastic (PGP1, O80952); Glycerol-3-phosphate dehydrogenase [NAD(+)] 1, chloroplastic (DHAPRD, Q9SCX9)

## Metabolites
CDP-DG(18:1(9Z)/18:2(9Z,12Z)); CDP-DG(18:2(9Z,12Z)/20:1(13Z)); CL(18:1(9Z)/18:2(9Z,12Z)/18:2(9Z,12Z)/20:1(13Z)); Coenzyme A; Cytidine monophosphate; Cytidine triphosphate; Dihydroxyacetone phosphate; Glycerol 3-phosphate; Hydrogen Ion; LPA(18:1(9Z)/0:0); Linoleoyl-CoA; NAD; NADH; Oleoyl-CoA; PA(18:1(9Z)/18:2(9Z,12Z)); PG(18:1(9Z)/18:2(9Z,12Z)); PGP(18:1(9Z)/18:2(9Z,12Z)); Phosphate; Pyrophosphate; Water

## Steps
1. NADH + Dihydroxyacetone phosphate + Hydrogen Ion => NAD + Glycerol 3-phosphate; enzyme: Glycerol-3-phosphate dehydrogenase [NAD(+)], chloroplastic (DHAPRD)
2. Oleoyl-CoA + Glycerol 3-phosphate => Coenzyme A + LPA(18:1(9Z)/0:0); enzyme: glycerol-3-phosphate acyltransferase 1 (GPAT1)
3. Linoleoyl-CoA + LPA(18:1(9Z)/0:0) => Coenzyme A + PA(18:1(9Z)/18:2(9Z,12Z)); enzyme: 1-acyl-sn-glycerol-3-phosphate acyltransferase 3 (LPAT3)
4. Transport: PA(18:1(9Z)/18:2(9Z,12Z)) [Mitochondrial Outer Membrane] => PA(18:1(9Z)/18:2(9Z,12Z)) [Mitochondrial Inner Membrane]
5. Cytidine triphosphate + PA(18:1(9Z)/18:2(9Z,12Z)) => CDP-DG(18:1(9Z)/18:2(9Z,12Z)) + Pyrophosphate; enzyme: Phosphatidate cytidylyltransferase 1 (CDS1); EC 2.7.7.41
6. CDP-DG(18:1(9Z)/18:2(9Z,12Z)) + Glycerol 3-phosphate => Cytidine monophosphate + PGP(18:1(9Z)/18:2(9Z,12Z)); enzyme: CDP-diacylglycerol--glycerol-3-phosphate 3-phosphatidyltransferase 1, chloroplastic (PGP1); EC 2.7.8.5
7. Water + PGP(18:1(9Z)/18:2(9Z,12Z)) => PG(18:1(9Z)/18:2(9Z,12Z)) + Phosphate; enzyme: Putative dual specificity protein phosphatase DSP8 (AT2G35680)
8. PG(18:1(9Z)/18:2(9Z,12Z)) + CDP-DG(18:2(9Z,12Z)/20:1(13Z)) => Cytidine monophosphate + CL(18:1(9Z)/18:2(9Z,12Z)/18:2(9Z,12Z)/20:1(13Z)); enzyme: Cardiolipin synthase (CMP-forming), mitochondrial (CLS)

## Linked pathways
Glycolysis via Dihydroxyacetone phosphate

## References
PMID 22409430, PMID 22303259, PMID 9628582, PMID 27862469, PMID 14593172, PMID 12897259, PMID 11130712, PMID 14993207, PMID 9085581, PMID 12068104, PMID 10617197